AGORA2 Escherichia coli DEC12E: Others
Organism: Escherichia coli DEC12E
6 reactions and 8 genes.

reaction | equation | compartment | EC | gene rule | PMID
CRNCDH: Carnityl-CoA dehydratse | L-Carnitinyl-CoA <-> crotonobetainyl-CoA + Water | cytosol | 4.2.1.149 | BE06_RS00785 or WP_000004404.1 | -
DHBS: 2,3-dihydroxybenzoate adenylate synthase | 2,3-Dihydroxybenzoate + ATP + proton -> (2,3-Dihydroxybenzoyl)adenylate + Diphosphate | cytosol | 2.7.7.58 | BE06_RS02375 | -
PARGIH: Protein arginine iminohydrolase | L-Arginyl-Protein + Water + proton <-> Ammonium + Protein L-citrulline | cytosol | - | BE06_RS01825 | -
PRODTHLOX: NADPH protein-disulfide oxidoreductase | Nicotinamide adenine dinucleotide phosphate + Protein dithiol <-> proton + Nicotinamide adenine dinucleotide phosphate - reduced + Protein disulfide | cytosol | - | BE06_RS24855 | -
TPRDPCOAS: triphosphoribosyl-dephospho-CoA synthase | ATP + Dephospho-CoA + proton <-> Adenine + 2-(5-triphosphoribosyl)-3-dephospho-CoA | cytosol | - | WP_001295473.1 or BE06_RS15295 | -
TRDOXOX: Peptide-methionine thioredoxin-disulfide S-oxidoreductase | Water + Peptide-L-methionine + Oxidized thioredoxin <-> Peptide-L-methionine (R)-S-oxide + Reduced thioredoxin | cytosol | - | BE06_RS10825 | -

Genes: BE06_RS00785, WP_000004404.1, BE06_RS02375, BE06_RS01825, BE06_RS24855, WP_001295473.1, BE06_RS15295, BE06_RS10825